Path2Models BMID000000140752: Benzoate degradation
Organism: Streptococcus infantarius (strain CJ18)
2 reactions and 2 genes.
The model assigns no subsystems; reactions are grouped by the KEGG pathway of their KEGG reaction, so a group may be only a fragment of its pathway. Arrows are two-way because the pipeline did not curate directions.

1. acetaldehyde:NAD+ oxidoreductase (CoA-acetylating) (MNXR353_i), EC 1.2.1.10
   H(+) + NADH(2-) + acetyl-CoA(4-) ⇌ CoA + acetaldehyde + NAD(+)  (intracellular)
   Genes: Sinf_0222

2. R03966 (MNXR59574_i), EC 5.3.2.-, 5.3.2.6
   (3E)-2-oxohex-3-enedioate ⇌ (3E)-2-oxohex-3-enedioate  (intracellular)
   Genes: Sinf_0835

Genes: Sinf_0835, Sinf_0222